AGORA2 Staphylococcus aureus subsp aureus 21252: Tetrahydrobiopterin metabolism
Organism: Staphylococcus aureus subsp aureus 21252
3 reactions and 2 genes.

reaction | equation | compartment | EC | gene rule | PMID
DHPR: 6, 7-Dihydropteridine Reductase | 6,7-dihydrobiopterin + H+ + NADH → NAD+ + 5,6,7,8-tetrahydrobiopterin | cytosol | 1.5.1.34 | SA21252_RS15545 | -
GTPCI: GTP Cyclohydrolase I | GTP + H2O → 7,8-dihydroneopterin 3-triphosphate(4-) + Formate + H+ | cytosol | 3.5.4.16 | 904743.3.1179_2.peg | -
r0398: NADPH:6, 7-Dihydropteridine Oxidoreductase Ec:1.5.1.34 | 6,7-dihydrobiopterin + H+ + NADPH → NADP+ + 5,6,7,8-tetrahydrobiopterin | cytosol | - | SA21252_RS15545 | -